Biosynthesis of amino acids - Aquirufa nivalisilvae
KEGG pathway psez01230
Organism: Aquirufa nivalisilvae (Prokaryotes > Bacteria > Bacteroidota > Aquirufa)
Genes are placed on KEGG's reference pathway by orthology. The organism may not use every step.
Class: Pathway map

[Valine/isoleucine biosynthesis, pyruvate => valine / 2-oxobutanoate => isoleucine (module M00019, complete in this genome)]
Step 1: Pyruvate => (S)-2-Acetolactate. (S)-2-Acetolactate + CO2 <=> 2 Pyruvate (R00226, EC 2.2.1.6). Catalysed by acetolactate synthase I/II/III large subunit: ilvB (HME7025_02068); acetolactate synthase I/III small subunit: ilvH (HME7025_02067).
Step 2: (S)-2-Acetolactate <=> 3-Hydroxy-3-methyl-2-oxobutanoic acid (R05071, EC 1.1.1.86). Catalysed by ketol-acid reductoisomerase: ilvC (HME7025_02066).
Step 3: 3-Hydroxy-3-methyl-2-oxobutanoic acid => (R)-2,3-Dihydroxy-3-methylbutanoate. (R)-2,3-Dihydroxy-3-methylbutanoate + NADP+ <=> 3-Hydroxy-3-methyl-2-oxobutanoic acid + NADPH + H+ (R04440, EC 1.1.1.86). Catalysed by ketol-acid reductoisomerase: ilvC.
- Alternative to steps 2-3: (S)-2-Acetolactate => (R)-2,3-Dihydroxy-3-methylbutanoate. (R)-2,3-Dihydroxy-3-methylbutanoate + NADP+ <=> (S)-2-Acetolactate + NADPH + H+ (R04439, EC 1.1.1.86). Catalysed by ketol-acid reductoisomerase: ilvC.
Step 4: (R)-2,3-Dihydroxy-3-methylbutanoate => 3-Methyl-2-oxobutanoic acid. (R)-2,3-Dihydroxy-3-methylbutanoate <=> 3-Methyl-2-oxobutanoic acid + H2O (R04441, EC 4.2.1.9). Catalysed by dihydroxy-acid dehydratase: HME7025_02069.
Step 5: 3-Methyl-2-oxobutanoic acid <=> L-Valine. L-Valine + 2-Oxoglutarate <=> 3-Methyl-2-oxobutanoic acid + L-Glutamate (R01214, EC 2.6.1.42). Catalysed by branched-chain amino acid aminotransferase: HME7025_00987.
Step 6: New starting compound: 2-Oxobutanoate => (S)-2-Aceto-2-hydroxybutanoate. Pyruvate + 2-Oxobutanoate <=> (S)-2-Aceto-2-hydroxybutanoate + CO2 (R08648, EC 2.2.1.6). Catalysed by acetolactate synthase I/II/III large subunit: ilvB; acetolactate synthase I/III small subunit: ilvH.
Step 7: (S)-2-Aceto-2-hydroxybutanoate <=> (R)-3-Hydroxy-3-methyl-2-oxopentanoate (R05069, EC 1.1.1.86). Catalysed by ketol-acid reductoisomerase: ilvC.
Step 8: (R)-3-Hydroxy-3-methyl-2-oxopentanoate => (R)-2,3-Dihydroxy-3-methylpentanoate. (R)-2,3-Dihydroxy-3-methylpentanoate + NADP+ <=> (R)-3-Hydroxy-3-methyl-2-oxopentanoate + NADPH + H+ (R05068, EC 1.1.1.86). Catalysed by ketol-acid reductoisomerase: ilvC.
Step 9: (R)-2,3-Dihydroxy-3-methylpentanoate => (S)-3-Methyl-2-oxopentanoic acid. (R)-2,3-Dihydroxy-3-methylpentanoate <=> (S)-3-Methyl-2-oxopentanoic acid + H2O (R05070, EC 4.2.1.9). Catalysed by dihydroxy-acid dehydratase: HME7025_02069.
Step 10: (S)-3-Methyl-2-oxopentanoic acid <=> L-Isoleucine. L-Isoleucine + 2-Oxoglutarate <=> (S)-3-Methyl-2-oxopentanoic acid + L-Glutamate (R02199, EC 2.6.1.42). Catalysed by branched-chain amino acid aminotransferase: HME7025_00987.

[Methionine biosynthesis, aspartate => homoserine => methionine (module M00017, complete in this genome)]
Step 1: L-Aspartate => 4-Phospho-L-aspartate. ATP + L-Aspartate <=> ADP + 4-Phospho-L-aspartate (R00480, EC 2.7.2.4). Catalysed by aspartate kinase: lysC (HME7025_02247); bifunctional aspartokinase / homoserine dehydrogenase 1: thrA (HME7025_01681).
Step 2: 4-Phospho-L-aspartate => L-Aspartate 4-semialdehyde. L-Aspartate 4-semialdehyde + Orthophosphate + NADP+ <=> 4-Phospho-L-aspartate + NADPH + H+ (R02291, EC 1.2.1.11). Catalysed by aspartate-semialdehyde dehydrogenase: HME7025_02192.
Step 3: L-Aspartate 4-semialdehyde => L-Homoserine. L-Homoserine + NAD+ <=> L-Aspartate 4-semialdehyde + NADH + H+ (R01773, EC 1.1.1.3). Catalysed by bifunctional aspartokinase / homoserine dehydrogenase 1: thrA. Alternatively: L-Homoserine + NADP+ <=> L-Aspartate 4-semialdehyde + NADPH + H+ (R01775, EC 1.1.1.3). Catalysed by bifunctional aspartokinase / homoserine dehydrogenase 1: thrA.
Step 4: L-Homoserine => O-Succinyl-L-homoserine. Succinyl-CoA + L-Homoserine <=> CoA + O-Succinyl-L-homoserine (R01777, EC 2.3.1.46). Catalysed by homoserine O-acetyltransferase/O-succinyltransferase: metX (HME7025_00540).
Step 5: O-Succinyl-L-homoserine => L-Cystathionine. O-Succinyl-L-homoserine + L-Cysteine <=> L-Cystathionine + Succinate (R03260, EC 2.5.1.48). Catalysed by cystathionine gamma-synthase: metB (HME7025_02473).
Step 6: From the product of step 3: L-Homoserine => O-Phospho-L-homoserine. ATP + L-Homoserine <=> ADP + O-Phospho-L-homoserine (R01771, EC 2.7.1.39). Catalysed by homoserine kinase: HME7025_01680.
Step 7: O-Phospho-L-homoserine => L-Cystathionine. Reaction R13363. No gene is listed for this step.
Step 8: L-Cystathionine => L-Homocysteine. L-Cystathionine + H2O <=> L-Homocysteine + Ammonia + Pyruvate (R01286, EC 4.4.1.13). Catalysed by cysteine-S-conjugate beta-lyase: patB (HME7025_01470).
Step 9: L-Homocysteine => L-Methionine. 5-Methyltetrahydrofolate + L-Homocysteine <=> Tetrahydrofolate + L-Methionine (R00946, EC 2.1.1.13). Catalysed by 5-methyltetrahydrofolate--homocysteine methyltransferase: metH (HME7025_01720). Alternatively: 5-Methyltetrahydropteroyltri-L-glutamate + L-Homocysteine <=> Tetrahydropteroyltri-L-glutamate + L-Methionine (R04405, EC 2.1.1.14). Catalysed by 5-methyltetrahydropteroyltriglutamate--homocysteine methyltransferase: metE (HME7025_01588).

[Lysine biosynthesis, DAP aminotransferase pathway, aspartate => lysine (module M00527, complete in this genome)]
Step 1: L-Aspartate => 4-Phospho-L-aspartate. Reaction R00480 (lysC, thrA), as in step 1 of module M00017.
Step 2: 4-Phospho-L-aspartate => L-Aspartate 4-semialdehyde. Reaction R02291 (HME7025_02192), as in step 2 of module M00017.
Step 3: L-Aspartate 4-semialdehyde => (2S,4S)-4-Hydroxy-2,3,4,5-tetrahydrodipicolinate. L-Aspartate 4-semialdehyde + Pyruvate <=> (2S,4S)-4-Hydroxy-2,3,4,5-tetrahydrodipicolinate + H2O (R10147, EC 4.3.3.7). Catalysed by 4-hydroxy-tetrahydrodipicolinate synthase: dapA (HME7025_00159), HME7025_01452.
Step 4: (2S,4S)-4-Hydroxy-2,3,4,5-tetrahydrodipicolinate => 2,3,4,5-Tetrahydrodipicolinate. 2,3,4,5-Tetrahydrodipicolinate + NAD+ + H2O <=> (2S,4S)-4-Hydroxy-2,3,4,5-tetrahydrodipicolinate + NADH + H+ (R04198, EC 1.17.1.8). Catalysed by 4-hydroxy-tetrahydrodipicolinate reductase: dapB (HME7025_01263). Alternatively: 2,3,4,5-Tetrahydrodipicolinate + NADP+ + H2O <=> (2S,4S)-4-Hydroxy-2,3,4,5-tetrahydrodipicolinate + NADPH + H+ (R04199, EC 1.17.1.8). Catalysed by 4-hydroxy-tetrahydrodipicolinate reductase: dapB.
Step 5: 2,3,4,5-Tetrahydrodipicolinate => LL-2,6-Diaminoheptanedioate. LL-2,6-Diaminoheptanedioate + 2-Oxoglutarate <=> 2,3,4,5-Tetrahydrodipicolinate + L-Glutamate + H2O (R07613, EC 2.6.1.83). Catalysed by LL-diaminopimelate aminotransferase: mtnE (HME7025_00558).
Step 6: LL-2,6-Diaminoheptanedioate <=> meso-2,6-Diaminoheptanedioate (R02735, EC 5.1.1.7). Catalysed by diaminopimelate epimerase: dapF (HME7025_00705).
Step 7: meso-2,6-Diaminoheptanedioate => L-Lysine. meso-2,6-Diaminoheptanedioate <=> L-Lysine + CO2 (R00451, EC 4.1.1.20). Catalysed by diaminopimelate decarboxylase: lysA (HME7025_01130).

[Histidine biosynthesis, PRPP => histidine (module M00026, complete in this genome)]
Step 1: 5-Phospho-alpha-D-ribose 1-diphosphate => 1-(5-Phospho-D-ribosyl)-ATP. 1-(5-Phospho-D-ribosyl)-ATP + Diphosphate <=> ATP + 5-Phospho-alpha-D-ribose 1-diphosphate (R01071, EC 2.4.2.17). Catalysed by ATP phosphoribosyltransferase: hisG (HME7025_01361).
Step 2: 1-(5-Phospho-D-ribosyl)-ATP => Phosphoribosyl-AMP. 1-(5-Phospho-D-ribosyl)-ATP + H2O <=> Phosphoribosyl-AMP + Diphosphate (R04035, EC 3.6.1.31). Catalysed by phosphoribosyl-AMP cyclohydrolase / phosphoribosyl-ATP pyrophosphohydrolase: hisI (HME7025_00229).
Step 3: Phosphoribosyl-AMP => 5-(5-Phospho-D-ribosylaminoformimino)-1-(5-phosphoribosyl)-imidazole-4-carboxamide. Phosphoribosyl-AMP + H2O <=> 5-(5-Phospho-D-ribosylaminoformimino)-1-(5-phosphoribosyl)-imidazole-4-carboxamide (R04037, EC 3.5.4.19). Catalysed by phosphoribosyl-AMP cyclohydrolase / phosphoribosyl-ATP pyrophosphohydrolase: hisI.
Step 4: 5-(5-Phospho-D-ribosylaminoformimino)-1-(5-phosphoribosyl)-imidazole-4-carboxamide <=> N-(5'-Phospho-D-1'-ribulosylformimino)-5-amino-1-(5''-phospho-D-ribosyl)-4-imidazolecarboxamide (R04640, EC 5.3.1.16). Catalysed by phosphoribosylformimino-5-aminoimidazole carboxamide ribotide isomerase: hisA (HME7025_00231).
Step 5: N-(5'-Phospho-D-1'-ribulosylformimino)-5-amino-1-(5''-phospho-D-ribosyl)-4-imidazolecarboxamide => D-erythro-1-(Imidazol-4-yl)glycerol 3-phosphate. N-(5'-Phospho-D-1'-ribulosylformimino)-5-amino-1-(5''-phospho-D-ribosyl)-4-imidazolecarboxamide + L-Glutamine <=> D-erythro-1-(Imidazol-4-yl)glycerol 3-phosphate + 1-(5'-Phosphoribosyl)-5-amino-4-imidazolecarboxamide + L-Glutamate (R04558, EC 4.3.2.10). Catalysed by imidazole glycerol-phosphate synthase subunit HisF: hisF (HME7025_00230), HME7025_02496, HME7025_02502; imidazole glycerol-phosphate synthase subunit HisH: hisH (HME7025_00232), HME7025_02497, HME7025_02503.
Step 6: D-erythro-1-(Imidazol-4-yl)glycerol 3-phosphate => 3-(Imidazol-4-yl)-2-oxopropyl phosphate. D-erythro-1-(Imidazol-4-yl)glycerol 3-phosphate <=> 3-(Imidazol-4-yl)-2-oxopropyl phosphate + H2O (R03457, EC 4.2.1.19). Catalysed by imidazoleglycerol-phosphate dehydratase / histidinol-phosphatase: hisB (HME7025_01271).
Step 7: 3-(Imidazol-4-yl)-2-oxopropyl phosphate => L-Histidinol phosphate. L-Histidinol phosphate + 2-Oxoglutarate <=> 3-(Imidazol-4-yl)-2-oxopropyl phosphate + L-Glutamate (R03243, EC 2.6.1.9). Catalysed by histidinol-phosphate aminotransferase: hisC (HME7025_01359), HME7025_02600.
Step 8: L-Histidinol phosphate => L-Histidinol. L-Histidinol phosphate + H2O <=> L-Histidinol + Orthophosphate (R03013, EC 3.1.3.15). Catalysed by imidazoleglycerol-phosphate dehydratase / histidinol-phosphatase: hisB.
Step 9: L-Histidinol => L-Histidinal. L-Histidinol + NAD+ <=> L-Histidinal + NADH + H+ (R03012, EC 1.1.1.23). Catalysed by histidinol dehydrogenase: hisD (HME7025_01360).
Step 10: L-Histidinal => L-Histidine. L-Histidinal + H2O + NAD+ <=> L-Histidine + NADH + H+ (R01163, EC 1.1.1.23). Catalysed by histidinol dehydrogenase: hisD.

[Tryptophan biosynthesis, chorismate => tryptophan (module M00023, complete in this genome)]
Step 1: Chorismate => Anthranilate. Chorismate + Ammonia <=> Anthranilate + Pyruvate + H2O (R00985, EC 4.1.3.27). Catalysed by anthranilate synthase component I: trpE (HME7025_00359); anthranilate synthase component II: pabA (HME7025_00360). Alternatively: Chorismate + L-Glutamine <=> Anthranilate + Pyruvate + L-Glutamate (R00986, EC 4.1.3.27). Catalysed by anthranilate synthase component I: trpE; anthranilate synthase component II: pabA.
Step 2: Anthranilate => N-(5-Phospho-D-ribosyl)anthranilate. N-(5-Phospho-D-ribosyl)anthranilate + Diphosphate <=> Anthranilate + 5-Phospho-alpha-D-ribose 1-diphosphate (R01073, EC 2.4.2.18). Catalysed by anthranilate phosphoribosyltransferase: trpD (HME7025_00361).
Step 3: N-(5-Phospho-D-ribosyl)anthranilate <=> 1-(2-Carboxyphenylamino)-1-deoxy-D-ribulose 5-phosphate (R03509, EC 5.3.1.24). Catalysed by phosphoribosylanthranilate isomerase: trpF (HME7025_00363).
Step 4: 1-(2-Carboxyphenylamino)-1-deoxy-D-ribulose 5-phosphate => Indoleglycerol phosphate. 1-(2-Carboxyphenylamino)-1-deoxy-D-ribulose 5-phosphate <=> Indoleglycerol phosphate + CO2 + H2O (R03508, EC 4.1.1.48). Catalysed by indole-3-glycerol phosphate synthase: trpC (HME7025_00362).
Step 5: Indoleglycerol phosphate => L-Tryptophan. L-Serine + Indoleglycerol phosphate <=> L-Tryptophan + D-Glyceraldehyde 3-phosphate + H2O (R02722, EC 4.2.1.20). Catalysed by tryptophan synthase alpha chain: trpA (HME7025_00365); tryptophan synthase beta chain: trpB (HME7025_00364).

[Glycolysis, core module involving three-carbon compounds (module M00002, complete in this genome)]
Step 1: Glycerone phosphate <=> D-Glyceraldehyde 3-phosphate. D-Glyceraldehyde 3-phosphate <=> Glycerone phosphate (R01015, EC 5.3.1.1). Catalysed by triosephosphate isomerase (TIM): tpiA (HME7025_00058).
Step 2: D-Glyceraldehyde 3-phosphate <=> 3-Phospho-D-glyceroyl phosphate. D-Glyceraldehyde 3-phosphate + Orthophosphate + NAD+ <=> 3-Phospho-D-glyceroyl phosphate + NADH + H+ (R01061, EC 1.2.1.12). Catalysed by glyceraldehyde 3-phosphate dehydrogenase (phosphorylating): gapA (HME7025_01612).
Step 3: 3-Phospho-D-glyceroyl phosphate <=> 3-Phospho-D-glycerate. ATP + 3-Phospho-D-glycerate <=> ADP + 3-Phospho-D-glyceroyl phosphate (R01512, EC 2.7.2.3). Catalysed by phosphoglycerate kinase: HME7025_01009.
Step 4: 3-Phospho-D-glycerate <=> 2-Phospho-D-glycerate. 2-Phospho-D-glycerate <=> 3-Phospho-D-glycerate (R01518, EC 5.4.2.12). Catalysed by 2,3-bisphosphoglycerate-independent phosphoglycerate mutase: gpmI (HME7025_00238).
Step 5: 2-Phospho-D-glycerate <=> Phosphoenolpyruvate. 2-Phospho-D-glycerate <=> Phosphoenolpyruvate + H2O (R00658, EC 4.2.1.11). Catalysed by enolase 1/2/3: HME7025_00241.
Step 6: Phosphoenolpyruvate => Pyruvate. ATP + Pyruvate <=> ADP + Phosphoenolpyruvate (R00200, EC 2.7.1.40). Catalysed by pyruvate kinase: HME7025_02048.

[Pentose phosphate pathway, non-oxidative phase, fructose-6P => ribose-5P (module M00007, complete in this genome)]
Step 1: D-Fructose 6-phosphate + D-Glyceraldehyde 3-phosphate <=> D-Erythrose 4-phosphate + D-Xylulose 5-phosphate (R01067, EC 2.2.1.1). Catalysed by transketolase: HME7025_01391, HME7025_01392.
Step 2: D-Erythrose 4-phosphate + D-Fructose 6-phosphate <=> Sedoheptulose 7-phosphate + D-Glyceraldehyde 3-phosphate. Sedoheptulose 7-phosphate + D-Glyceraldehyde 3-phosphate <=> D-Erythrose 4-phosphate + D-Fructose 6-phosphate (R08575, EC 2.2.1.2). Catalysed by transaldolase: talA (HME7025_01731).
Step 3: Sedoheptulose 7-phosphate + D-Glyceraldehyde 3-phosphate <=> D-Ribose 5-phosphate + D-Xylulose 5-phosphate (R01641, EC 2.2.1.1). Catalysed by transketolase: HME7025_01391, HME7025_01392.
Step 4: D-Xylulose 5-phosphate <=> D-Ribulose 5-phosphate. D-Ribulose 5-phosphate <=> D-Xylulose 5-phosphate (R01529, EC 5.1.3.1). Catalysed by ribulose-phosphate 3-epimerase: HME7025_01450.
Step 5: D-Ribulose 5-phosphate <=> D-Ribose 5-phosphate. D-Ribose 5-phosphate <=> D-Ribulose 5-phosphate (R01056, EC 5.3.1.6). Catalysed by ribose 5-phosphate isomerase B: rpiB (HME7025_01140).

[Isoleucine biosynthesis, pyruvate => 2-oxobutanoate (module M00535, complete in this genome)]
Step 1: Pyruvate => (R)-2-Methylmalate. Acetyl-CoA + Pyruvate + H2O <=> (R)-2-Methylmalate + CoA (R07399, EC 2.3.3.21). Catalysed by (R)-citramalate synthase: nifV (HME7025_01306).
Step 2: (R)-2-Methylmalate => 2-Methylmaleate. (R)-2-Methylmalate <=> 2-Methylmaleate + H2O (R03896, EC 4.2.1.35). Catalysed by 3-isopropylmalate/(R)-2-methylmalate dehydratase large subunit: leuC (HME7025_01304); 3-isopropylmalate/(R)-2-methylmalate dehydratase small subunit: leuD (HME7025_01305).
Step 3: 2-Methylmaleate => D-erythro-3-Methylmalate. 2-Methylmaleate + H2O <=> D-erythro-3-Methylmalate (R03898, EC 4.2.1.35). Catalysed by 3-isopropylmalate/(R)-2-methylmalate dehydratase large subunit: leuC; 3-isopropylmalate/(R)-2-methylmalate dehydratase small subunit: leuD.
Step 4: D-erythro-3-Methylmalate => 2-Oxobutanoate. 2-Oxobutanoate + CO2 + NADH + H+ <=> D-erythro-3-Methylmalate + NAD+ (R00994, EC 1.1.1.85). Catalysed by 3-isopropylmalate dehydrogenase: leuB (HME7025_01307).

[Citrate cycle, first carbon oxidation, oxaloacetate => 2-oxoglutarate (module M00010, complete in this genome)]
Step 1: Oxaloacetate + Acetyl-CoA => Citrate. Citrate + CoA <=> Acetyl-CoA + H2O + Oxaloacetate (R00351, EC 2.3.3.1). Catalysed by citrate synthase: gltA (HME7025_01115).
Step 2: Citrate => Isocitrate. Citrate <=> cis-Aconitate + H2O (R01325, EC 4.2.1.3). Catalysed by aconitate hydratase A / 2-methylisocitrate dehydratase: acnA (HME7025_01496). Then: Isocitrate <=> cis-Aconitate + H2O (R01900, EC 4.2.1.3). Catalysed by aconitate hydratase A / 2-methylisocitrate dehydratase: acnA. Alternatively: Citrate <=> Isocitrate (R01324, EC 4.2.1.3). Catalysed by aconitate hydratase A / 2-methylisocitrate dehydratase: acnA.
Step 3: Isocitrate => 2-Oxoglutarate. Isocitrate + NADP+ <=> Oxalosuccinate + NADPH + H+ (R01899, EC 1.1.1.42). Catalysed by isocitrate dehydrogenase: idh1 (HME7025_00498). Then: Oxalosuccinate <=> 2-Oxoglutarate + CO2 (R00268, EC 1.1.1.42). Catalysed by isocitrate dehydrogenase: idh1. Alternatively: Isocitrate + NADP+ <=> 2-Oxoglutarate + CO2 + NADPH + H+ (R00267, EC 1.1.1.42). Catalysed by isocitrate dehydrogenase: idh1.

[Proline biosynthesis, glutamate => proline (module M00015, complete in this genome)]
Step 1: L-Glutamate => L-Glutamyl 5-phosphate. ATP + L-Glutamate <=> ADP + L-Glutamyl 5-phosphate (R00239, EC 2.7.2.11). Catalysed by glutamate 5-kinase: proB (HME7025_00837).
Step 2: L-Glutamyl 5-phosphate => L-Glutamate 5-semialdehyde. L-Glutamate 5-semialdehyde + Orthophosphate + NADP+ <=> L-Glutamyl 5-phosphate + NADPH + H+ (R03313, EC 1.2.1.41). Catalysed by glutamate-5-semialdehyde dehydrogenase: proA (HME7025_01928).
Step 3: L-Glutamate 5-semialdehyde => (S)-1-Pyrroline-5-carboxylate. L-Glutamate 5-semialdehyde <=> (S)-1-Pyrroline-5-carboxylate + H2O (R03314). Non-enzymatic.
Step 4: (S)-1-Pyrroline-5-carboxylate => L-Proline. L-Proline + NADP+ <=> (S)-1-Pyrroline-5-carboxylate + NADPH + H+ (R01251, EC 1.5.1.2). Catalysed by pyrroline-5-carboxylate reductase: proC (HME7025_00312).

[Lysine biosynthesis, succinyl-DAP pathway, aspartate => lysine (module M00016, partly present)]
Step 1: L-Aspartate => 4-Phospho-L-aspartate. Reaction R00480 (lysC, thrA), as in step 1 of module M00017.
Step 2: 4-Phospho-L-aspartate => L-Aspartate 4-semialdehyde. Reaction R02291 (HME7025_02192), as in step 2 of module M00017.
Step 3: L-Aspartate 4-semialdehyde => (2S,4S)-4-Hydroxy-2,3,4,5-tetrahydrodipicolinate. Reaction R10147 (dapA, HME7025_01452), as in step 3 of module M00527.
Step 4: (2S,4S)-4-Hydroxy-2,3,4,5-tetrahydrodipicolinate => 2,3,4,5-Tetrahydrodipicolinate. Reaction R04198 (dapB), as in step 4 of module M00527. Alternatively: Reaction R04199 (dapB), as in step 4 of module M00527.
Step 5: 2,3,4,5-Tetrahydrodipicolinate => N-Succinyl-2-L-amino-6-oxoheptanedioate. Succinyl-CoA + 2,3,4,5-Tetrahydrodipicolinate + H2O <=> CoA + N-Succinyl-2-L-amino-6-oxoheptanedioate (R04365, EC 2.3.1.117). Catalysed by 2,3,4,5-tetrahydropyridine-2,6-dicarboxylate N-succinyltransferase: dapD (HME7025_01613).
Step 6: N-Succinyl-2-L-amino-6-oxoheptanedioate => N-Succinyl-LL-2,6-diaminoheptanedioate. N-Succinyl-LL-2,6-diaminoheptanedioate + 2-Oxoglutarate <=> N-Succinyl-2-L-amino-6-oxoheptanedioate + L-Glutamate (R04475, EC 2.6.1.17). Catalysed by acetylornithine/N-succinyldiaminopimelate aminotransferase: argD (HME7025_00831).
Step 7: N-Succinyl-LL-2,6-diaminoheptanedioate => LL-2,6-Diaminoheptanedioate. Reaction R02734. No gene is listed for this step.
Step 8: LL-2,6-Diaminoheptanedioate => meso-2,6-Diaminoheptanedioate. Reaction R02735 (dapF), as in step 6 of module M00527.
Step 9: meso-2,6-Diaminoheptanedioate => L-Lysine. Reaction R00451 (lysA), as in step 7 of module M00527.

[Arginine biosynthesis, glutamate => acetylcitrulline => arginine (module M00845, partly present)]
Step 1: L-Glutamate => N-Acetyl-L-glutamate. Reaction R00259. No gene is listed for this step.
Step 2: N-Acetyl-L-glutamate => N-Acetyl-L-glutamate 5-phosphate. ATP + N-Acetyl-L-glutamate <=> ADP + N-Acetyl-L-glutamate 5-phosphate (R02649, EC 2.7.2.8). Catalysed by acetylglutamate kinase: argB (HME7025_02013).
Step 3: N-Acetyl-L-glutamate 5-phosphate => N-Acetyl-L-glutamate 5-semialdehyde. N-Acetyl-L-glutamate 5-semialdehyde + Orthophosphate + NADP+ <=> N-Acetyl-L-glutamate 5-phosphate + NADPH + H+ (R03443, EC 1.2.1.38). Catalysed by N-acetyl-gamma-glutamyl-phosphate reductase: argC (HME7025_00832).
Step 4: N-Acetyl-L-glutamate 5-semialdehyde => N-Acetylornithine. N-Acetylornithine + 2-Oxoglutarate <=> N-Acetyl-L-glutamate 5-semialdehyde + L-Glutamate (R02283, EC 2.6.1.11). Catalysed by acetylornithine/N-succinyldiaminopimelate aminotransferase: argD.
Step 5: N-Acetylornithine + Carbamoyl phosphate => N-Acetyl-L-citrulline. Reaction R07245. No gene is listed for this step.
Step 6: N-Acetyl-L-citrulline => L-Citrulline. N-Acetyl-L-citrulline + H2O <=> Acetate + L-Citrulline (R09107, EC 3.5.1.16). Catalysed by acetylornithine deacetylase: argE (HME7025_02014).
Step 7: L-Citrulline + L-Aspartate => N-(L-Arginino)succinate. ATP + L-Citrulline + L-Aspartate <=> AMP + Diphosphate + N-(L-Arginino)succinate (R01954, EC 6.3.4.5). Catalysed by argininosuccinate synthase: argG (HME7025_00833).
Step 8: N-(L-Arginino)succinate => L-Arginine + Fumarate. N-(L-Arginino)succinate <=> Fumarate + L-Arginine (R01086, EC 4.3.2.1). Catalysed by argininosuccinate lyase: argH (HME7025_02015).

[Shikimate pathway, phosphoenolpyruvate + erythrose-4P => chorismate (module M00022, partly present)]
Step 1: Phosphoenolpyruvate + D-Erythrose 4-phosphate => 2-Dehydro-3-deoxy-D-arabino-heptonate 7-phosphate. Reaction R01826. No gene is listed for this step.
Step 2: 2-Dehydro-3-deoxy-D-arabino-heptonate 7-phosphate => 3-Dehydroquinate. 2-Dehydro-3-deoxy-D-arabino-heptonate 7-phosphate <=> 3-Dehydroquinate + Orthophosphate (R03083, EC 4.2.3.4). Catalysed by 3-dehydroquinate synthase: aroB (HME7025_00865), HME7025_00966.
Step 3: 3-Dehydroquinate => 3-Dehydroshikimate. 3-Dehydroquinate <=> 3-Dehydroshikimate + H2O (R03084, EC 4.2.1.10). Catalysed by 3-dehydroquinate dehydratase II: aroQ (HME7025_00935).
Step 4: 3-Dehydroshikimate => Shikimate. Reaction R02413. No gene is listed for this step.
Step 5: Shikimate => Shikimate 3-phosphate. ATP + Shikimate <=> ADP + Shikimate 3-phosphate (R02412, EC 2.7.1.71). Catalysed by shikimate kinase: aroK (HME7025_00923).
Step 6: Shikimate 3-phosphate => 5-O-(1-Carboxyvinyl)-3-phosphoshikimate. Phosphoenolpyruvate + Shikimate 3-phosphate <=> Orthophosphate + 5-O-(1-Carboxyvinyl)-3-phosphoshikimate (R03460, EC 2.5.1.19). Catalysed by 3-phosphoshikimate 1-carboxyvinyltransferase: aroA (HME7025_00483).
Step 7: 5-O-(1-Carboxyvinyl)-3-phosphoshikimate => Chorismate. 5-O-(1-Carboxyvinyl)-3-phosphoshikimate <=> Chorismate + Orthophosphate (R01714, EC 4.2.3.5). Catalysed by chorismate synthase: aroC (HME7025_00428).

[Phenylalanine biosynthesis, chorismate => phenylpyruvate => phenylalanine (module M00024, partly present)]
Step 1: Chorismate <=> Prephenate (R01715, EC 5.4.99.5). Catalysed by chorismate mutase: HME7025_00859; chorismate mutase / prephenate dehydratase: pheA (HME7025_01413).
Step 2: Prephenate => Phenylpyruvate. Prephenate <=> Phenylpyruvate + H2O + CO2 (R01373, EC 4.2.1.51). Catalysed by chorismate mutase / prephenate dehydratase: pheA.
Step 3: Phenylpyruvate => L-Phenylalanine. L-Phenylalanine + 2-Oxoglutarate <=> Phenylpyruvate + L-Glutamate (R00694, EC 2.6.1.1, 2.6.1.9). Catalysed by aspartate aminotransferase: aspB (HME7025_00474); histidinol-phosphate aminotransferase: hisC, HME7025_02600.

[Tyrosine biosynthesis, chorismate => HPP => tyrosine (module M00025, partly present)]
Step 1: Chorismate => Prephenate. Reaction R01715 (HME7025_00859, pheA), as in step 1 of module M00024.
Step 2: Prephenate => 3-(4-Hydroxyphenyl)pyruvate. Prephenate + NAD+ <=> 3-(4-Hydroxyphenyl)pyruvate + CO2 + NADH + H+ (R01728, EC 1.3.1.12). Catalysed by prephenate dehydrogenase: HME7025_00557.
Step 3: 3-(4-Hydroxyphenyl)pyruvate => L-Tyrosine. L-Tyrosine + 2-Oxoglutarate <=> 3-(4-Hydroxyphenyl)pyruvate + L-Glutamate (R00734, EC 2.6.1.1, 2.6.1.9). Catalysed by aspartate aminotransferase: aspB; histidinol-phosphate aminotransferase: hisC, HME7025_02600.

[Serine biosynthesis, glycerate-3P => serine (module M00020, partly present)]
Step 1: 3-Phospho-D-glycerate <=> 3-Phosphonooxypyruvate. 3-Phospho-D-glycerate + NAD+ <=> 3-Phosphonooxypyruvate + NADH + H+ (R01513, EC 1.1.1.95). Catalysed by D-3-phosphoglycerate dehydrogenase / 2-oxoglutarate reductase: serA (HME7025_00564), HME7025_01741.
Step 2: 3-Phosphonooxypyruvate <=> O-Phospho-L-serine. O-Phospho-L-serine + 2-Oxoglutarate <=> 3-Phosphonooxypyruvate + L-Glutamate (R04173, EC 2.6.1.52). Catalysed by phosphoserine aminotransferase: serC (HME7025_00565).
Step 3: O-Phospho-L-serine => L-Serine. Reaction R00582. No gene is listed for this step.

[Formaldehyde assimilation, ribulose monophosphate pathway (module M00345, partly present)]
Step 1: D-Ribulose 5-phosphate + Formaldehyde <=> D-arabino-Hex-3-ulose 6-phosphate. Reaction R05338. No gene is listed for this step.
Step 2: D-arabino-Hex-3-ulose 6-phosphate <=> D-Fructose 6-phosphate. Reaction R05339. No gene is listed for this step.
Step 3: D-Fructose 6-phosphate <=> D-Fructose 1,6-bisphosphate. ATP + D-Fructose 6-phosphate <=> ADP + D-Fructose 1,6-bisphosphate (R00756, EC 2.7.1.11). Catalysed by 6-phosphofructokinase 1: pfkA (HME7025_01311).
Step 4: D-Fructose 1,6-bisphosphate <=> D-Glyceraldehyde 3-phosphate. D-Fructose 1,6-bisphosphate <=> Glycerone phosphate + D-Glyceraldehyde 3-phosphate (R01068, EC 4.1.2.13). Catalysed by fructose-bisphosphate aldolase, class II: fbaA (HME7025_02438).

[Further reactions]
- L-Methionine => S-Adenosyl-L-methionine. Orthophosphate + Diphosphate + S-Adenosyl-L-methionine <=> ATP + L-Methionine + H2O (R00177, EC 2.5.1.6). Catalysed by S-adenosylmethionine synthetase: metK (HME7025_01012).
- N-Acetylornithine => L-Ornithine. N-Acetylornithine + H2O <=> Acetate + L-Ornithine (R00669, EC 3.5.1.16). Catalysed by acetylornithine deacetylase: argE.
- O-Phospho-L-homoserine => L-Threonine. O-Phospho-L-homoserine + H2O <=> L-Threonine + Orthophosphate (R01466, EC 4.2.3.1). Catalysed by threonine synthase: thrC (HME7025_00124).
- L-Arogenate => L-Phenylalanine. L-Arogenate <=> L-Phenylalanine + H2O + CO2 (R00691, EC 4.2.1.51). Catalysed by chorismate mutase / prephenate dehydratase: pheA.
- L-Serine => O-Acetyl-L-serine. L-Serine + Acetyl-CoA <=> O-Acetyl-L-serine + CoA (R00586, EC 2.3.1.30). Catalysed by serine O-acetyltransferase: cysE (HME7025_02458).
- D-Ribose 5-phosphate => 5-Phospho-alpha-D-ribose 1-diphosphate. ATP + D-Ribose 5-phosphate <=> AMP + 5-Phospho-alpha-D-ribose 1-diphosphate (R01049, EC 2.7.6.1). Catalysed by ribose-phosphate pyrophosphokinase: prpS (HME7025_01497).
- Pyruvate => Oxaloacetate. ATP + Pyruvate + HCO3- <=> ADP + Orthophosphate + Oxaloacetate (R00344, EC 6.4.1.1). Catalysed by pyruvate carboxylase: HME7025_01739.
- 3-Methyl-2-oxobutanoic acid => alpha-Isopropylmalate. alpha-Isopropylmalate + CoA <=> Acetyl-CoA + 3-Methyl-2-oxobutanoic acid + H2O (R01213, EC 2.3.3.13). Catalysed by 2-isopropylmalate synthase: leuA (HME7025_02065).
- alpha-Isopropylmalate => (2R,3S)-3-Isopropylmalate. (2R,3S)-3-Isopropylmalate <=> alpha-Isopropylmalate (R10170, EC 4.2.1.33). Catalysed by 3-isopropylmalate/(R)-2-methylmalate dehydratase large subunit: leuC; 3-isopropylmalate/(R)-2-methylmalate dehydratase small subunit: leuD.
- (2R,3S)-3-Isopropylmalate => 4-Methyl-2-oxopentanoate. (2R,3S)-3-Isopropylmalate + NAD+ <=> 4-Methyl-2-oxopentanoate + CO2 + NADH + H+ (R10052, EC 1.1.1.85). Catalysed by 3-isopropylmalate dehydrogenase: leuB.
- L-Aspartate <=> Oxaloacetate. L-Aspartate + 2-Oxoglutarate <=> Oxaloacetate + L-Glutamate (R00355, EC 2.6.1.1). Catalysed by aspartate aminotransferase: aspB.
- L-Aspartate => L-Asparagine. ATP + L-Aspartate + L-Glutamine + H2O <=> AMP + Diphosphate + L-Asparagine + L-Glutamate (R00578, EC 6.3.5.4). Catalysed by asparagine synthase (glutamine-hydrolysing): asnB (HME7025_02485), HME7025_02487.
- L-Glutamate => L-Glutamine. ATP + L-Glutamate + Ammonia <=> ADP + Orthophosphate + L-Glutamine (R00253, EC 6.3.1.2). Catalysed by glutamine synthetase: glnA (HME7025_01512), HME7025_01513, HME7025_01873.
- L-Glutamine => L-Glutamate. 2 L-Glutamate + NADP+ <=> L-Glutamine + 2-Oxoglutarate + NADPH + H+ (R00114, EC 1.4.1.13). Catalysed by glutamate synthase (NADPH) large chain: gltB (HME7025_01401); glutamate synthase (NADPH) small chain: gltD (HME7025_01402).
- L-Threonine <=> Glycine. L-Threonine <=> Glycine + Acetaldehyde (R00751, EC 4.1.2.48). Catalysed by threonine aldolase: ltaE (HME7025_01212).
- Glycine <=> L-Serine. 5,10-Methylenetetrahydrofolate + Glycine + H2O <=> Tetrahydrofolate + L-Serine (R00945, EC 2.1.2.1). Catalysed by glycine hydroxymethyltransferase: glyA (HME7025_00388).
- 2-Oxoglutarate <=> L-Glutamate. L-Alanine + 2-Oxoglutarate <=> Pyruvate + L-Glutamate (R00258, EC 2.6.1.2). Catalysed by alanine-synthesizing transaminase: alaA (HME7025_01396).
- (S)-1-Pyrroline-5-carboxylate => L-Proline. L-Proline + NAD+ <=> (S)-1-Pyrroline-5-carboxylate + NADH + H+ (R01248, EC 1.5.1.2). Catalysed by pyrroline-5-carboxylate reductase: proC.
- O-Acetyl-L-serine => S-Sulfo-L-cysteine. O-Acetyl-L-serine + Thiosulfate <=> S-Sulfo-L-cysteine + Acetate (R03132, EC 2.5.1.144). Catalysed by S-sulfo-L-cysteine synthase (O-acetyl-L-serine-dependent): cysK (HME7025_02459).
- L-Histidinol => L-Histidine. L-Histidinol + 2 NAD+ + H2O <=> L-Histidine + 2 NADH + 2 H+ (R01158, EC 1.1.1.23). Catalysed by histidinol dehydrogenase: hisD.
- L-Leucine <=> 4-Methyl-2-oxopentanoate. L-Leucine + 2-Oxoglutarate <=> 4-Methyl-2-oxopentanoate + L-Glutamate (R01090, EC 2.6.1.42). Catalysed by branched-chain amino acid aminotransferase: HME7025_00987.

[Modules complete in this genome]
- Lysine biosynthesis, DAP aminotransferase pathway, aspartate => lysine (M00527)
- Valine/isoleucine biosynthesis, pyruvate => valine / 2-oxobutanoate => isoleucine (M00019)
- Tryptophan biosynthesis, chorismate => tryptophan (M00023)
- Histidine biosynthesis, PRPP => histidine (M00026)
- Citrate cycle, first carbon oxidation, oxaloacetate => 2-oxoglutarate (M00010)
- Glycolysis, core module involving three-carbon compounds (M00002)
- PRPP biosynthesis, ribose-5P => PRPP (M00005)
- Pentose phosphate pathway, non-oxidative phase, fructose-6P => ribose-5P (M00007)
- Proline biosynthesis, glutamate => proline (M00015)
- Methionine biosynthesis, aspartate => homoserine => methionine (M00017)
- Threonine biosynthesis, aspartate => homoserine => threonine (M00018)
- Isoleucine biosynthesis, pyruvate => 2-oxobutanoate (M00535)
- Leucine biosynthesis, 2-oxoisovalerate => 2-oxoisocaproate (M00432)
